Organism: Homo sapiens
Category: Metabolite Pathway / Metabolic

## Description
A triglyceride (TG, triacylglycerol, TAG, or triacylglyceride) is an ester derived from glycerol and three fatty acids. Triglycerides are the main constituents of body fat in humans and other animals, as well as vegetable fat. They are also present in the blood to enable the bidirectional transference of adipose fat and blood glucose from the liver, and are a major component of human skin oils. (Wikipedia) De novo biosynthesis of triglycerides is also known as the phosphatidic acid pathway, and it is mainly associated with the liver and adipose tissue. All membrane-localized enzymes are coloured dark green in the image. First, dihydroxyacetone phosphate (or glycerone phosphate) from glycolysis is used by the cytosolic enzyme glycerol-3-phosphate dehydrogenase [NAD(+)] to synthesize sn-glycerol 3-phosphate. Second, the mitochondrial outer membrane enzyme glycerol-3-phosphate acyltransferase esterifies an acyl-group to the sn-1 position of sn-glycerol 3-phosphate to form 1-acyl-sn-glycerol 3-phosphate (lysophosphatidic acid or LPA). The next three steps are localized to the endoplasmic reticulum membrane. The enzyme 1-acyl-sn-glycerol-3-phosphate acyltransferase converts LPA into phosphatidic acid (1,2-diacyl-sn-glycerol 3-phosphate) by esterifying an acyl-group to the sn-2 position of the glycerol backbone. Next, magnesium-dependent phosphatidate phosphatase catalyzes the conversion of phosphatidic acid into diacylglycerol. Last, the enzyme diacylglycerol O-acyltransferase synthesizes triacylglycerol from diacylglycerol and a fatty acyl-CoA.

## Steps
1. NADH + Dihydroxyacetone phosphate + Hydrogen Ion => NAD + Glycerol 3-phosphate; catalysed by Glycerol-3-phosphate dehydrogenase [NAD(+)], cytoplasmic (GPD1)
2. Gondoyl-CoA + Glycerol 3-phosphate => Coenzyme A + LPA(20:1(11Z)/0:0); catalysed by Glycerol-3-phosphate acyltransferase 1, mitochondrial (GPAM)
3. LPA(20:1(11Z)/0:0) + Eicosadienoyl-CoA => Coenzyme A + PA(20:1(11Z)/20:2(11Z,14Z)); catalysed by 1-acyl-sn-glycerol-3-phosphate acyltransferase alpha (AGPAT1)
4. Water + PA(20:1(11Z)/20:2(11Z,14Z)) => DG(20:1(11Z)/20:2(11Z,14Z)/0:0) + Phosphate; catalysed by Phosphatidate phosphatase LPIN1 (LPIN1)
5. Clupanodonoyl-CoA + DG(20:1(11Z)/20:2(11Z,14Z)/0:0) => Coenzyme A + TG(20:1(11Z)/20:2(11Z,14Z)/22:5(7Z,10Z,13Z,16Z,19Z)); catalysed by Diacylglycerol O-acyltransferase 1 (DGAT1)

## Linked pathways
Glycolysis via Dihydroxyacetone phosphate

## Proteins
Glycerol-3-phosphate acyltransferase 1, mitochondrial (GPAM, Q9HCL2); Glycerol-3-phosphate dehydrogenase [NAD(+)], cytoplasmic (GPD1, P21695); 1-acyl-sn-glycerol-3-phosphate acyltransferase alpha (AGPAT1, Q99943); Diacylglycerol O-acyltransferase 1 (DGAT1, O75907); Phosphatidate phosphatase LPIN1 (LPIN1, Q14693)

## Metabolites
Clupanodonoyl-CoA; Coenzyme A; DG(20:1(11Z)/20:2(11Z,14Z)/0:0); Dihydroxyacetone phosphate; Eicosadienoyl-CoA; Glycerol 3-phosphate; Gondoyl-CoA; Hydrogen Ion; LPA(20:1(11Z)/0:0); NAD; NADH; PA(20:1(11Z)/20:2(11Z,14Z)); Phosphate; TG(20:1(11Z)/20:2(11Z,14Z)/22:5(7Z,10Z,13Z,16Z,19Z)); Water

## References
PMID 18238778, PMID 21873652, PMID 16214399, PMID 8944226, PMID 24549054, PMID 7772607, PMID 14702039, PMID 17974005

Pathway: De Novo Triacylglycerol Biosynthesis TG(20:1(11Z)/20:2(11Z,14Z)/22:5(7Z,10Z,13Z,16Z,19Z)) (SMP0034461, PW035363)